One subsystem of Acetobacterium woodii DSM 1030 (klamt-lab/tkivui-metabolic-modeling), a genome-scale metabolic model of Acetobacterium woodii DSM 1030: 3 reactions.
The model file names no subsystems; reactions are grouped by the subsystem or pathway that their identifiers have in BiGG, VMH, KEGG or MetaCyc, so a group may be only a fragment of its pathway.

1. LL-diaminopimelate aminotransferase, EC 2.6.1.83
   LL-2,6-Diaminoheptanedioate + 2-Oxoglutarate <-> L-Glutamate + H2O + H+ + 2,3,4,5-Tetrahydrodipicolinate  (cytosol)

2. L-alanine dehydrogenase, EC 1.4.1.1
   L-Alanine + H2O + Nicotinamide adenine dinucleotide -> H+ + Nicotinamide adenine dinucleotide - reduced + Ammonium + Pyruvate  (cytosol)

3. Citramalate synthase
   Acetyl-CoA + H2O + Pyruvate <-> Coenzyme A + H+ + Citramalate  (cytosol)

Subsystem: Amino Acid Metabolism